A KEGG organism pathway
Organism: Pocillopora damicornis (lace coral) (Eukaryotes > Animals > other Eumetazoa > Cnidarians) (part 3 of 10)
The steps and any description are KEGG's general ones. This genome's genes are matched to them by orthology.

## Reaction sequence 25
(2) Carbamoyl phosphate + L-Ornithine <=> L-Citrulline. Carbamoyl phosphate + L-Ornithine <=> Orthophosphate + L-Citrulline (R01398, EC 2.1.3.3). Catalysed by ornithine carbamoyltransferase: 113686608.
(3) L-Citrulline + L-Aspartate <=> N-(L-Arginino)succinate. ATP + L-Citrulline + L-Aspartate <=> AMP + Diphosphate + N-(L-Arginino)succinate (R01954, EC 6.3.4.5). Catalysed by argininosuccinate synthase: 113675682.
(4) N-(L-Arginino)succinate <=> L-Arginine + Fumarate. N-(L-Arginino)succinate <=> Fumarate + L-Arginine (R01086, EC 4.3.2.1). Catalysed by argininosuccinate lyase: 113676223.
(5) L-Arginine <=> L-Ornithine + Urea. L-Arginine + H2O <=> L-Ornithine + Urea (R00551, EC 3.5.3.1). Catalysed by arginase: 113676398.

## Reaction sequence 26
(1) IMP <=> Xanthosine 5'-phosphate. IMP + NAD+ + H2O <=> Xanthosine 5'-phosphate + NADH + H+ (R01130, EC 1.1.1.205). Catalysed by IMP dehydrogenase: 113682545, 113684978.
(2) Xanthosine 5'-phosphate <=> GMP. ATP + Xanthosine 5'-phosphate + Ammonia <=> AMP + Diphosphate + GMP (R01230, EC 6.3.5.2). Catalysed by GMP synthase (glutamine-hydrolysing): 113680493. Alternatively: ATP + Xanthosine 5'-phosphate + L-Glutamine + H2O <=> AMP + Diphosphate + GMP + L-Glutamate (R01231, EC 6.3.5.2). Catalysed by GMP synthase (glutamine-hydrolysing): 113680493.
(3) GMP <=> GDP. ATP + GMP <=> ADP + GDP (R00332, EC 2.7.4.8). Catalysed by guanylate kinase: 113675742.
(4) GDP <=> GTP. ATP + GDP <=> ADP + GTP (R00330, EC 2.7.4.6). Catalysed by nucleoside-diphosphate kinase: 113664981, 113668793, 113685211; adenylate/nucleoside-diphosphate kinase: 113665693.

## Reaction sequence 27
(1) UMP <=> UDP. ATP + UMP <=> ADP + UDP (R00158, EC 2.7.4.14). Catalysed by UMP-CMP kinase: 113676867.
(2) UDP <=> UTP. ATP + UDP <=> ADP + UTP (R00156, EC 2.7.4.6). Catalysed by nucleoside-diphosphate kinase: 113664981, 113668793, 113685211; adenylate/nucleoside-diphosphate kinase: 113665693.
(3) UTP <=> CTP. ATP + UTP + Ammonia <=> ADP + Orthophosphate + CTP (R00571, EC 6.3.4.2). Catalysed by CTP synthase: 113671886. Alternatively: ATP + UTP + L-Glutamine + H2O <=> ADP + Orthophosphate + CTP + L-Glutamate (R00573, EC 6.3.4.2). Catalysed by CTP synthase: 113671886.
(4) CTP <=> CDP. ATP + CDP <=> ADP + CTP (R00570, EC 2.7.4.6). Catalysed by nucleoside-diphosphate kinase: 113664981, 113668793, 113685211; adenylate/nucleoside-diphosphate kinase: 113665693.

## Reaction sequence 28
(1) L-Tyrosine <=> 3-(4-Hydroxyphenyl)pyruvate. L-Tyrosine + 2-Oxoglutarate <=> 3-(4-Hydroxyphenyl)pyruvate + L-Glutamate (R00734, EC 2.6.1.1, 2.6.1.5, 2.6.1.9). Catalysed by tyrosine aminotransferase: 113668021; histidinol-phosphate aminotransferase: 113677090; aspartate aminotransferase, cytoplasmic: 113669683; aspartate aminotransferase, mitochondrial: 113668032.
(2) 3-(4-Hydroxyphenyl)pyruvate <=> Homogentisate. 3-(4-Hydroxyphenyl)pyruvate + Oxygen <=> Homogentisate + CO2 (R02521, EC 1.13.11.27). Catalysed by 4-hydroxyphenylpyruvate dioxygenase: 113666259.
(3) Homogentisate <=> 4-Maleylacetoacetate. Homogentisate + Oxygen <=> 4-Maleylacetoacetate (R02519, EC 1.13.11.5). Catalysed by homogentisate 1,2-dioxygenase: 113685824.
(4) 4-Maleylacetoacetate <=> 4-Fumarylacetoacetate (R03181, EC 5.2.1.2). Catalysed by maleylacetoacetate isomerase: 113677553.
(5) 4-Fumarylacetoacetate <=> Acetoacetate + Fumarate. Acetoacetate + Fumarate <=> 4-Fumarylacetoacetate + H2O (R01364, EC 3.7.1.2). Catalysed by fumarylacetoacetase: 113673060.

## Reaction sequence 29
(1) Pantothenate <=> D-4'-Phosphopantothenate. ATP + Pantothenate <=> ADP + D-4'-Phosphopantothenate (R03018, EC 2.7.1.33). Catalysed by type II pantothenate kinase: 113665808.
(2) D-4'-Phosphopantothenate <=> (R)-4'-Phosphopantothenoyl-L-cysteine. ATP + D-4'-Phosphopantothenate + L-Cysteine <=> AMP + Diphosphate + (R)-4'-Phosphopantothenoyl-L-cysteine (R04230, EC 6.3.2.51). Catalysed by phosphopantothenate---cysteine ligase (ATP): 113680872.
(3) (R)-4'-Phosphopantothenoyl-L-cysteine <=> Pantetheine 4'-phosphate. (R)-4'-Phosphopantothenoyl-L-cysteine <=> Pantetheine 4'-phosphate + CO2 (R03269, EC 4.1.1.36). Catalysed by phosphopantothenoylcysteine decarboxylase: 113672687.
(4) Pantetheine 4'-phosphate <=> Dephospho-CoA. ATP + Pantetheine 4'-phosphate <=> Diphosphate + Dephospho-CoA (R03035, EC 2.7.7.3). Catalysed by phosphopantetheine adenylyltransferase / dephospho-CoA kinase: 113677993.
(5) Dephospho-CoA <=> CoA. ATP + Dephospho-CoA <=> ADP + CoA (R00130, EC 2.7.1.24). Catalysed by phosphopantetheine adenylyltransferase / dephospho-CoA kinase: 113677993.

## Reaction sequence 30
(1) Palmitoyl-CoA <=> 3-Dehydrosphinganine. Palmitoyl-CoA + L-Serine <=> 3-Dehydrosphinganine + CoA + CO2 (R01281, EC 2.3.1.50). Catalysed by serine palmitoyltransferase: 113677487, 113677503, 113682907.
(2) 3-Dehydrosphinganine <=> Sphinganine. Sphinganine + NADP+ <=> 3-Dehydrosphinganine + NADPH + H+ (R02978, EC 1.1.1.102). Catalysed by 3-dehydrosphinganine reductase: 113685303.
(3) Sphinganine <=> Dihydroceramide. Acyl-CoA + Sphinganine <=> CoA + Dihydroceramide (R06517, EC 2.3.1.291, 2.3.1.299). Catalysed by sphingoid base N-stearoyltransferase: 113670811, 113670839; sphingoid base N-palmitoyltransferase: 113665414.
(4) Dihydroceramide <=> N-Acylsphingosine. Dihydroceramide + 2 Ferrocytochrome b5 + Oxygen + 2 H+ <=> N-Acylsphingosine + 2 Ferricytochrome b5 + 2 H2O (R06519, EC 1.14.19.17). Catalysed by sphingolipid 4-desaturase/C4-monooxygenase: 113678608.
(5) N-Acylsphingosine <=> Sphingosine. N-Acylsphingosine + H2O <=> Fatty acid + Sphingosine (R01494, EC 3.5.1.23). Catalysed by alkaline ceramidase: 113685633; acid ceramidase: 113686953, 113686964.

## Reaction sequence 31
(1) (Glc)3 (GlcNAc)2 (Man)9 (Asn)1 <=> (Glc)2 (GlcNAc)2 (Man)9 (Asn)1. H2O + G00009 <=> beta-D-Glucose + G00171 (R05979, EC 3.2.1.106). Catalysed by mannosyl-oligosaccharide glucosidase: 113667488.
(2) (Glc)2 (GlcNAc)2 (Man)9 (Asn)1 <=> (Glc)1 (GlcNAc)2 (Man)9 (Asn)1. H2O + G00171 <=> D-Glucose + G00010 (R05980, EC 3.2.1.207). Catalysed by mannosyl-oligosaccharide alpha-1,3-glucosidase: 113679869.
(3) (Glc)1 (GlcNAc)2 (Man)9 (Asn)1 <=> (GlcNAc)2 (Man)9 (Asn)1. H2O + G00010 <=> D-Glucose + G00011 (R05981, EC 3.2.1.207). Catalysed by mannosyl-oligosaccharide alpha-1,3-glucosidase: 113679869.
(4) (GlcNAc)2 (Man)9 (Asn)1 <=> (GlcNAc)2 (Man)8 (Asn)1. H2O + G00011 <=> D-Mannose + G10694 (R06722, EC 3.2.1.209). Catalysed by endoplasmic reticulum Man9GlcNAc2 1,2-alpha-mannosidase: 113665639, 113673540.
(5) (GlcNAc)2 (Man)8 (Asn)1 <=> (GlcNAc)2 (Man)5 (Asn)1. G10694 + 3 H2O <=> G00012 + 3 D-Mannose (R12479, EC 3.2.1.113). Catalysed by mannosyl-oligosaccharide alpha-1,2-mannosidase: 113678818.

## Reaction sequence 32 (genes listed for only part of it)
(1) Keratan sulfate <=> (Gal)2 (GlcNAc)2 (S)3. Reaction R07805. No gene is listed for this step.
(2) (Gal)2 (GlcNAc)2 (S)3 <=> (Gal)2 (GlcNAc)2 (S)2. G01945 + H2O <=> G01977 + Sulfate (R07806, EC 3.1.6.4). Catalysed by N-acetylgalactosamine-6-sulfatase: 113665844.
(3) (Gal)2 (GlcNAc)2 (S)2 <=> (Gal)1 (GlcNAc)2 (S)2. G01977 + H2O <=> G13073 + D-Galactose (R07807, EC 3.2.1.23). Catalysed by beta-galactosidase: 113676606.
(4) (Gal)1 (GlcNAc)2 (S)2 <=> (Gal)1 (GlcNAc)2 (S)1. G13073 + H2O <=> G13074 + Sulfate (R07808, EC 3.1.6.14). Catalysed by N-acetylglucosamine-6-sulfatase: 113678136.
(5) (Gal)1 (GlcNAc)2 (S)1 <=> (Gal)1 (GlcNAc)1 (S)1. G13074 + H2O <=> G01391 + N-Acetyl-D-glucosamine (R07809, EC 3.2.1.52). Catalysed by hexosaminidase: 113666474, 113666476, 113669725, 113669726, 113669743, 113669747, 113669752, 113686510.
Alternative to steps 4-5: (Gal)1 (GlcNAc)2 (S)2 <=> (Gal)1 (GlcNAc)1 (S)1. G13073 + H2O <=> G01391 + N-Acetyl-D-glucosamine 6-sulfate (R07810, EC 3.2.1.52). Catalysed by hexosaminidase: 113666474, 113666476, 113669725, 113669726, 113669743, 113669747, 113669752, 113686510.

## Reaction sequence 33
(1) GMP <=> Guanosine. GMP + H2O <=> Guanosine + Orthophosphate (R01227, EC 3.1.3.5). Catalysed by 5'-nucleotidase: 113674298, 113680260; 5'-nucleotidase: 113678881.
(2) Guanosine <=> Guanine. Guanosine + Orthophosphate <=> Guanine + alpha-D-Ribose 1-phosphate (R02147, EC 2.4.2.1). Catalysed by purine-nucleoside phosphorylase: 113667076; purine-nucleoside/S-methyl-5'-thioadenosine phosphorylase / adenosine deaminase: 113681546.
(3) Guanine <=> Xanthine. Guanine + H2O <=> Xanthine + Ammonia (R01676, EC 3.5.4.3). Catalysed by guanine deaminase: 113679845, 113679852.
(4) Xanthine <=> Urate. Reaction R02103 (113664414, 113669307, 113684296), as in step 7 of reaction sequence 10. Alternatively: Reaction R02107 (113664414, 113669307, 113684296), as in step 7 of reaction sequence 10.

## Reaction sequence 34
(1) L-Methionine <=> S-Adenosyl-L-methionine. Orthophosphate + Diphosphate + S-Adenosyl-L-methionine <=> ATP + L-Methionine + H2O (R00177, EC 2.5.1.6). Catalysed by S-adenosylmethionine synthetase: 113666002, 113679880.
(2) S-Adenosyl-L-methionine <=> S-Adenosyl-L-homocysteine. S-Adenosyl-L-methionine + DNA cytosine <=> S-Adenosyl-L-homocysteine + 5-Methylcytosine in DNA (R04858, EC 2.1.1.37). Catalysed by DNA (cytosine-5)-methyltransferase 1: 113679953.
(3) S-Adenosyl-L-homocysteine <=> L-Homocysteine. S-Adenosyl-L-homocysteine + H2O <=> Adenosine + L-Homocysteine (R00192, EC 3.13.2.1). Catalysed by adenosylhomocysteinase: 113668871, 113677207.
(4) L-Serine + L-Homocysteine <=> L-Cystathionine. L-Serine + L-Homocysteine <=> L-Cystathionine + H2O (R01290, EC 4.2.1.22). Catalysed by cystathionine beta-synthase: 113672393.

## Reaction sequence 35
(1) IMP <=> N6-(1,2-Dicarboxyethyl)-AMP. GTP + IMP + L-Aspartate <=> GDP + Orthophosphate + N6-(1,2-Dicarboxyethyl)-AMP (R01135, EC 6.3.4.4). Catalysed by adenylosuccinate synthase: 113672337.
(2) N6-(1,2-Dicarboxyethyl)-AMP <=> AMP. N6-(1,2-Dicarboxyethyl)-AMP <=> Fumarate + AMP (R01083, EC 4.3.2.2). Catalysed by adenylosuccinate lyase: 113683631.
(3) AMP => ADP. ATP + AMP <=> 2 ADP (R00127, EC 2.7.4.3). Catalysed by adenylate kinase: 113670578, 113671683, 113677160, 113679522; adenylate kinase: 113682322; adenylate/nucleoside-diphosphate kinase: 113665693. Alternatively: Nucleoside triphosphate + AMP <=> NDP + ADP (R00333, EC 2.7.4.10). Catalysed by nucleoside-triphosphate--adenylate kinase: 113669545.
(4) ADP <=> ATP. ATP + NDP <=> ADP + Nucleoside triphosphate (R00331, EC 2.7.4.6). Catalysed by nucleoside-diphosphate kinase: 113664981, 113668793, 113685211; adenylate/nucleoside-diphosphate kinase: 113665693.

## Reaction sequence 36
(1) 1-Phosphatidyl-D-myo-inositol <=> 1-Phosphatidyl-1D-myo-inositol 4-phosphate. ATP + 1-Phosphatidyl-D-myo-inositol <=> ADP + 1-Phosphatidyl-1D-myo-inositol 4-phosphate (R03361, EC 2.7.1.67). Catalysed by phosphatidylinositol 4-kinase A: 113668918; phosphatidylinositol 4-kinase type 2: 113670069; phosphatidylinositol 4-kinase B: 113673550.
(2) 1-Phosphatidyl-1D-myo-inositol 4-phosphate <=> 1-Phosphatidyl-D-myo-inositol 4,5-bisphosphate. ATP + 1-Phosphatidyl-1D-myo-inositol 4-phosphate <=> ADP + 1-Phosphatidyl-D-myo-inositol 4,5-bisphosphate (R03469, EC 2.7.1.68). Catalysed by 1-phosphatidylinositol-4-phosphate 5-kinase: 113685063.
(3) 1-Phosphatidyl-D-myo-inositol 4,5-bisphosphate <=> D-myo-Inositol 1,4,5-trisphosphate. 1-Phosphatidyl-D-myo-inositol 4,5-bisphosphate + H2O <=> D-myo-Inositol 1,4,5-trisphosphate + 1,2-Diacyl-sn-glycerol (R03435, EC 3.1.4.11). Catalysed by phosphatidylinositol phospholipase C, gamma-1: 113679030; phosphatidylinositol phospholipase C, delta: 113669269; phosphatidylinositol phospholipase C, beta: 113683474, 113686185; phosphatidylinositol phospholipase C, eta: 113667851, 113679904.
(4) D-myo-Inositol 1,4,5-trisphosphate <=> 1D-myo-Inositol 1,3,4,5-tetrakisphosphate. ATP + D-myo-Inositol 1,4,5-trisphosphate <=> ADP + 1D-myo-Inositol 1,3,4,5-tetrakisphosphate (R03433, EC 2.7.1.127). Catalysed by 1D-myo-inositol-triphosphate 3-kinase: 113674413.

## Reaction sequence 37
(1) 1D-myo-Inositol 1,3,4,5-tetrakisphosphate <=> 1D-myo-Inositol 1,3,4-trisphosphate. 1D-myo-Inositol 1,3,4,5-tetrakisphosphate + H2O <=> 1D-myo-Inositol 1,3,4-trisphosphate + Orthophosphate (R03430, EC 3.1.3.56). Catalysed by inositol polyphosphate 5-phosphatase INPP5A: 113684075.
(2) 1D-myo-Inositol 1,3,4-trisphosphate <=> D-myo-Inositol 3,4-bisphosphate. 1D-myo-Inositol 1,3,4-trisphosphate + H2O <=> D-myo-Inositol 3,4-bisphosphate + Orthophosphate (R03427, EC 3.1.3.57). Catalysed by inositol polyphosphate 1-phosphatase: 113675931.
(3) D-myo-Inositol 3,4-bisphosphate <=> 1D-myo-Inositol 3-phosphate. D-myo-Inositol 3,4-bisphosphate + H2O <=> 1D-myo-Inositol 3-phosphate + Orthophosphate (R04372, EC 3.1.3.66). Catalysed by inositol polyphosphate-4-phosphatase: 113686475.
(4) 1D-myo-Inositol 3-phosphate <=> myo-Inositol. 1D-myo-Inositol 3-phosphate + H2O <=> myo-Inositol + Orthophosphate (R01187, EC 3.1.3.25). Catalysed by myo-inositol-1(or 4)-monophosphatase: 113677435.

## Reaction sequence 38
(1) Tetrahydrofolate <=> 5,10-Methylenetetrahydrofolate. 5,10-Methylenetetrahydrofolate + Glycine + H2O <=> Tetrahydrofolate + L-Serine (R00945, EC 2.1.2.1). Catalysed by glycine hydroxymethyltransferase: 113676007, 113686384.
(2) 5,10-Methylenetetrahydrofolate <=> 5,10-Methenyltetrahydrofolate. 5,10-Methylenetetrahydrofolate + NADP+ <=> 5,10-Methenyltetrahydrofolate + NADPH (R01220, EC 1.5.1.5). Catalysed by methylenetetrahydrofolate dehydrogenase (NADP+) / methenyltetrahydrofolate cyclohydrolase / formyltetrahydrofolate synthetase: 113676803.
(3) 5,10-Methenyltetrahydrofolate <=> 10-Formyltetrahydrofolate. 5,10-Methenyltetrahydrofolate + H2O <=> 10-Formyltetrahydrofolate + H+ (R01655, EC 3.5.4.9). Catalysed by methylenetetrahydrofolate dehydrogenase (NADP+) / methenyltetrahydrofolate cyclohydrolase / formyltetrahydrofolate synthetase: 113676803.
(4) 10-Formyltetrahydrofolate <=> Tetrahydrofolate. Tetrahydrofolate + Formate + ATP <=> ADP + Orthophosphate + 10-Formyltetrahydrofolate (R00943, EC 6.3.4.3). Catalysed by methylenetetrahydrofolate dehydrogenase (NADP+) / methenyltetrahydrofolate cyclohydrolase / formyltetrahydrofolate synthetase: 113676803.

## Reaction sequence 39
(1) [Protein]-L-serine <=> (Xyl)1 (Ser)1. UDP-D-xylose + [Protein]-L-serine <=> UDP + G00154 (R05925, EC 2.4.2.26). Catalysed by protein xylosyltransferase: 113670361.
(2) (Xyl)1 (Ser)1 <=> (Gal)1 (Xyl)1 (Ser)1. UDP-D-galactose + G00154 <=> UDP + G00155 (R05926, EC 2.4.1.133). Catalysed by xylosylprotein 4-beta-galactosyltransferase: 113673687.
(3) (Gal)1 (Xyl)1 (Ser)1 <=> (Gal)2 (Xyl)1 (Ser)1. UDP-D-galactose + G00155 <=> UDP + G00156 (R05927, EC 2.4.1.134). Catalysed by galactosylxylosylprotein 3-beta-galactosyltransferase: 113675377.
(4) (Gal)2 (Xyl)1 (Ser)1 <=> (Gal)2 (GlcA)1 (Xyl)1 (Ser)1. UDP-D-glucuronate + G00156 <=> UDP + G00157 (R05928, EC 2.4.1.135). Catalysed by galactosylgalactosylxylosylprotein 3-beta-glucuronosyltransferase 3: 113670983, 113671023, 113683985.

## Reaction sequence 40 (genes listed for only part of it)
(1) L-Histidine <=> Urocanate. L-Histidine <=> Urocanate + Ammonia (R01168, EC 4.3.1.3). Catalysed by histidine ammonia-lyase: 113664374.
(2) Urocanate <=> 4-Imidazolone-5-propanoate. 4-Imidazolone-5-propanoate <=> Urocanate + H2O (R02914, EC 4.2.1.49). Catalysed by urocanate hydratase: 113664376.
(3) 4-Imidazolone-5-propanoate <=> N-Formimino-L-glutamate. 4-Imidazolone-5-propanoate + H2O <=> N-Formimino-L-glutamate (R02288, EC 3.5.2.7). Catalysed by imidazolonepropionase: 113682983.
(4) N-Formimino-L-glutamate <=> N-Formyl-L-glutamate. Reaction R02286. No gene is listed for this step.
(5) N-Formyl-L-glutamate <=> L-Glutamate. Reaction R00525. No gene is listed for this step.
Alternative to steps 4-5: N-Formimino-L-glutamate <=> L-Glutamate. 5-Formiminotetrahydrofolate + L-Glutamate <=> Tetrahydrofolate + N-Formimino-L-glutamate (R02287, EC 2.1.2.5). Catalysed by glutamate formiminotransferase / formiminotetrahydrofolate cyclodeaminase: 113676526.

## Reaction sequence 41
(1) Glycine + Lipoylprotein <=> [Protein]-S8-aminomethyldihydrolipoyllysine + CO2 (R03425, EC 1.4.4.2). Catalysed by glycine cleavage system P protein (glycine dehydrogenase): 113668909.
(2) [Protein]-S8-aminomethyldihydrolipoyllysine + Tetrahydrofolate <=> Dihydrolipoylprotein + 5,10-Methylenetetrahydrofolate + Ammonia (R04125, EC 2.1.2.10). Catalysed by glycine cleavage system T protein (aminomethyltransferase): 113686505.
(3) Dihydrolipoylprotein <=> Lipoylprotein. Dihydrolipoylprotein + NAD+ <=> Lipoylprotein + NADH + H+ (R03815, EC 1.8.1.4). Catalysed by dihydrolipoyl dehydrogenase: 113681900.
(4) From the substrate of step 2: Glycine + Tetrahydrofolate <=> Ammonia + 5,10-Methylenetetrahydrofolate. Glycine + Tetrahydrofolate + NAD+ <=> 5,10-Methylenetetrahydrofolate + Ammonia + CO2 + NADH + H+ (R01221, EC 1.4.1.27). Catalysed by glycine cleavage system P protein (glycine dehydrogenase): 113668909; dihydrolipoyl dehydrogenase: 113681900; glycine cleavage system T protein (aminomethyltransferase): 113686505; glycine cleavage system H protein: 113665675.

## Reaction sequence 42
(1) D-Galactose <=> alpha-D-Galactose (R10619, EC 5.1.3.3). Catalysed by aldose 1-epimerase: 113672073.
(2) alpha-D-Galactose <=> alpha-D-Galactose 1-phosphate. ATP + alpha-D-Galactose <=> ADP + alpha-D-Galactose 1-phosphate (R01092, EC 2.7.1.6). Catalysed by galactokinase: 113684204.
(3) alpha-D-Galactose 1-phosphate + UDP-glucose <=> UDP-alpha-D-galactose + D-Glucose 1-phosphate. UDP-glucose + alpha-D-Galactose 1-phosphate <=> D-Glucose 1-phosphate + UDP-alpha-D-galactose (R00955, EC 2.7.7.12). Catalysed by UDPglucose--hexose-1-phosphate uridylyltransferase: 113674472.
(4) UDP-alpha-D-galactose <=> UDP-glucose. UDP-glucose <=> UDP-alpha-D-galactose (R00291, EC 5.1.3.2). Catalysed by UDP-glucose 4-epimerase: 113665127.

## Reaction sequence 43
(1) N-Acylsphingosine <=> Galactosylceramide. UDP-alpha-D-galactose + N-Acylsphingosine <=> UDP + Galactosylceramide (R01500, EC 2.4.1.47). Catalysed by ceramide galactosyltransferase: 113676364.
(2) Galactosylceramide <=> Sulfatide. 3'-Phosphoadenylyl sulfate + Galactosylceramide <=> Adenosine 3',5'-bisphosphate + Sulfatide (R04017, EC 2.8.2.11). Catalysed by galactosylceramide sulfotransferase: 113665772, 113667520, 113667555, 113667566, 113676165, 113680034, 113680059, 113680075, 113681865, 113683468, 113684822.
(3) New starting compound: 1-Alkyl-2-acylglycerol <=> Galactosyl-1-alkyl-2-acylglycerol. 1-Alkyl-2-acylglycerol + UDP-alpha-D-galactose <=> Galactosyl-1-alkyl-2-acylglycerol + UDP (R10804, EC 2.4.1.47). Catalysed by ceramide galactosyltransferase: 113676364.
(4) Galactosyl-1-alkyl-2-acylglycerol <=> Seminolipid. 3'-Phosphoadenylyl sulfate + Galactosyl-1-alkyl-2-acylglycerol <=> Adenosine 3',5'-bisphosphate + Seminolipid (R10805, EC 2.8.2.11). Catalysed by galactosylceramide sulfotransferase: 113665772, 113667520, 113667555, 113667566, 113676165, 113680034, 113680059, 113680075, 113681865, 113683468, 113684822.

## Reaction sequence 44 (genes listed for only part of it)
(1) Dermatan sulfate <=> (GalNAc)2 (GlcA)1 (LIdoA)1 (S)3. Reaction R07820. No gene is listed for this step.
(2) (GalNAc)2 (GlcA)1 (LIdoA)1 (S)3 <=> (GalNAc)2 (GlcA)1 (LIdoA)1 (S)2. G13041 + H2O <=> G13042 + Sulfate (R07821, EC 3.1.6.13). Catalysed by iduronate 2-sulfatase: 113686490, 113686493.
(3) (GalNAc)2 (GlcA)1 (LIdoA)1 (S)2 <=> (GalNAc)2 (GlcA)1 (S)2. G13042 + H2O <=> G12336 + L-Iduronic acid (R07822, EC 3.2.1.76). Catalysed by L-iduronidase: 113679881.
(4) (GalNAc)2 (GlcA)1 (S)2 <=> (GalNAc)2 (GlcA)1 (S)1. G12336 + H2O <=> G13043 + Sulfate (R07823, EC 3.1.6.12). Catalysed by arylsulfatase B: 113673636, 113673638, 113675104, 113676218, 113676334, 113676488, 113677649, 113677788, 113678231, 113678237, 113684900.
(5) (GalNAc)2 (GlcA)1 (S)1 <=> DWA-2. G13043 + H2O <=> DWA-2 + N-Acetylgalactosamine (R07824, EC 3.2.1.35). Catalysed by hyaluronoglucosaminidase: 113672213, 113672824.

## Reaction sequence 45
(1) Acetyl-CoA <=> Malonyl-CoA. ATP + Acetyl-CoA + HCO3- <=> ADP + Orthophosphate + Malonyl-CoA (R00742, EC 6.4.1.2). Catalysed by acetyl-CoA carboxylase / biotin carboxylase 1: 113674724.
(2) Malonyl-CoA <=> Malonyl-[acyl-carrier protein]. Malonyl-CoA + Acyl-carrier protein <=> CoA + Malonyl-[acyl-carrier protein] (R01626, EC 2.3.1.39, 2.3.1.85). Catalysed by [acyl-carrier-protein] S-malonyltransferase: 113674242; fatty acid synthase, animal type: 113669115.
(3) From the substrate of step 1: Acetyl-CoA <=> Acetyl-[acyl-carrier protein]. Acetyl-CoA + Acyl-carrier protein <=> CoA + Acetyl-[acyl-carrier protein] (R01624, EC 2.3.1.85). Catalysed by fatty acid synthase, animal type: 113669115.
(4) Acetyl-[acyl-carrier protein] + Malonyl-[acyl-carrier protein] <=> Acetoacetyl-[acp]. Reaction R04355 (113669115, 113675922), as in step 1 of reaction sequence 1.

## Reaction sequence 46
(1) sn-Glycerol 3-phosphate <=> 1-Acyl-sn-glycerol 3-phosphate. sn-Glycerol 3-phosphate + Acyl-CoA <=> 1-Acyl-sn-glycerol 3-phosphate + CoA (R00851, EC 2.3.1.15). Catalysed by glycerol-3-phosphate O-acyltransferase 1/2: 113681647; glycerol-3-phosphate O-acyltransferase 3/4: 113685477.
(2) 1-Acyl-sn-glycerol 3-phosphate <=> Phosphatidate. Phosphatidate + CoA <=> 1-Acyl-sn-glycerol 3-phosphate + Acyl-CoA (R02241, EC 2.3.1.51). Catalysed by lysophosphatidate acyltransferase: 113669095; lysocardiolipin and lysophospholipid acyltransferase: 113677554, 113677566; lysophospholipid acyltransferase 1/2: 113672264, 113672275, 113672331; lysophosphatidic acid acyltransferase / lysophosphatidylinositol acyltransferase: 113668586; lysophosphatidiate acyltransferase: 113673797.
(3) Phosphatidate <=> 1,2-Diacyl-sn-glycerol. Phosphatidate + H2O <=> 1,2-Diacyl-sn-glycerol + Orthophosphate (R02239, EC 3.1.3.4). Catalysed by phospholipid phosphatase: 113678416, 113682921, 113682930, 113682947; phosphatidate phosphatase LPIN: 113677343.
(4) 1,2-Diacyl-sn-glycerol <=> Triacylglycerol. Triacylglycerol + CoA <=> 1,2-Diacyl-sn-glycerol + Acyl-CoA (R02251, EC 2.3.1.20). Catalysed by diacylglycerol O-acyltransferase 1: 113667048.

## Reaction sequence 47
(1) D-Fructose 6-phosphate <=> D-Glucosamine 6-phosphate. L-Glutamine + D-Fructose 6-phosphate <=> L-Glutamate + D-Glucosamine 6-phosphate (R00768, EC 2.6.1.16). Catalysed by glutamine---fructose-6-phosphate transaminase (isomerizing): 113678234.
(2) D-Glucosamine 6-phosphate <=> N-Acetyl-D-glucosamine 6-phosphate. Acetyl-CoA + D-Glucosamine 6-phosphate <=> CoA + N-Acetyl-D-glucosamine 6-phosphate (R02058, EC 2.3.1.4). Catalysed by glucosamine-phosphate N-acetyltransferase: 113676493.
(3) N-Acetyl-D-glucosamine 6-phosphate <=> N-Acetyl-alpha-D-glucosamine 1-phosphate (R08193, EC 5.4.2.3). Catalysed by phosphoacetylglucosamine mutase: 113675709.
(4) N-Acetyl-alpha-D-glucosamine 1-phosphate <=> UDP-N-acetyl-alpha-D-glucosamine. UTP + N-Acetyl-alpha-D-glucosamine 1-phosphate <=> Diphosphate + UDP-N-acetyl-alpha-D-glucosamine (R00416, EC 2.7.7.23). Catalysed by UDP-N-acetylglucosamine/UDP-N-acetylgalactosamine diphosphorylase: 113681861, 113681862, 113681926.

## Reaction sequence 48
(1) L-Ornithine <=> L-Glutamate 5-semialdehyde. L-Ornithine + 2-Oxoglutarate <=> L-Glutamate 5-semialdehyde + L-Glutamate (R00667, EC 2.6.1.13). Catalysed by ornithine--oxo-acid transaminase: 113677071.
(2) L-Glutamate 5-semialdehyde <=> (S)-1-Pyrroline-5-carboxylate. L-Glutamate 5-semialdehyde <=> (S)-1-Pyrroline-5-carboxylate + H2O (R03314). Non-enzymatic.
(3) (S)-1-Pyrroline-5-carboxylate <=> L-Proline. L-Proline + NAD+ <=> (S)-1-Pyrroline-5-carboxylate + NADH + H+ (R01248, EC 1.5.1.2). Catalysed by pyrroline-5-carboxylate reductase: 113683835, 113687060. Alternatively: L-Proline + NADP+ <=> (S)-1-Pyrroline-5-carboxylate + NADPH + H+ (R01251, EC 1.5.1.2). Catalysed by pyrroline-5-carboxylate reductase: 113683835, 113687060.
(4) L-Proline <=> (S)-1-Pyrroline-5-carboxylate. L-Proline + Quinone <=> (S)-1-Pyrroline-5-carboxylate + Hydroquinone (R01253, EC 1.5.5.2). Catalysed by proline dehydrogenase: 113678550.

## Reaction sequence 49
(1) C22970 <=> C22971. C22970 + H2O <=> C22971 + Hexadecanoic acid (R13398, EC 3.-.-.-). Catalysed by GPI inositol-deacylase: 113666554.
(2) C22971 <=> C22963. C22971 + H2O <=> C22963 + Ethanolamine phosphate (R13399, EC 3.1.-.-). Catalysed by ethanolamine phosphate phosphodiesterase: 113665128, 113666450, 113668887.
(3) C22963 <=> C22964. C22963 + H2O <=> C22964 + Unsaturated fatty acid (R13394, EC 3.1.1.-). Catalysed by post-GPI attachment to proteins factor 3: 113669618.
(4) C22964 <=> C22965. C22964 + Stearoyl-CoA <=> C22965 + CoA (R13396, EC 2.3.1.-). Catalysed by post-GPI attachment to proteins factor 2: 113683811, 113683812.

## Reaction sequence 50
(1) 3-Phospho-D-glycerate <=> 3-Phosphonooxypyruvate. 3-Phospho-D-glycerate + NAD+ <=> 3-Phosphonooxypyruvate + NADH + H+ (R01513, EC 1.1.1.95). Catalysed by D-3-phosphoglycerate dehydrogenase / 2-oxoglutarate reductase: 113666994.
(2) 3-Phosphonooxypyruvate <=> O-Phospho-L-serine. O-Phospho-L-serine + 2-Oxoglutarate <=> 3-Phosphonooxypyruvate + L-Glutamate (R04173, EC 2.6.1.52). Catalysed by phosphoserine aminotransferase: 113668116.
(3) O-Phospho-L-serine <=> L-Serine. O-Phospho-L-serine + H2O <=> L-Serine + Orthophosphate (R00582, EC 3.1.3.3). Catalysed by phosphoserine phosphatase: 113685768.

## Reaction sequence 51
(1) Dimethylallyl diphosphate + Isopentenyl diphosphate <=> Geranyl diphosphate. Dimethylallyl diphosphate + Isopentenyl diphosphate <=> Diphosphate + Geranyl diphosphate (R01658, EC 2.5.1.1). Catalysed by farnesyl diphosphate synthase: 113666464; geranylgeranyl diphosphate synthase, type III: 113666942.
(2) Geranyl diphosphate + Isopentenyl diphosphate <=> trans,trans-Farnesyl diphosphate. Geranyl diphosphate + Isopentenyl diphosphate <=> Diphosphate + trans,trans-Farnesyl diphosphate (R02003, EC 2.5.1.10). Catalysed by farnesyl diphosphate synthase: 113666464; geranylgeranyl diphosphate synthase, type III: 113666942.
(3) trans,trans-Farnesyl diphosphate + Isopentenyl diphosphate <=> Geranylgeranyl diphosphate. trans,trans-Farnesyl diphosphate + Isopentenyl diphosphate <=> Diphosphate + Geranylgeranyl diphosphate (R02061, EC 2.5.1.29). Catalysed by geranylgeranyl diphosphate synthase, type III: 113666942.

## Reaction sequence 52
(1) 1D-myo-Inositol 1,3,4-trisphosphate <=> 1D-myo-Inositol 1,3,4,6-tetrakisphosphate. ATP + 1D-myo-Inositol 1,3,4-trisphosphate <=> ADP + 1D-myo-Inositol 1,3,4,6-tetrakisphosphate (R03429, EC 2.7.1.159). Catalysed by inositol-1,3,4-trisphosphate 5/6-kinase / inositol-tetrakisphosphate 1-kinase: 113668546.
(2) 1D-myo-Inositol 1,3,4,6-tetrakisphosphate <=> 1D-myo-Inositol 1,3,4,5,6-pentakisphosphate. ATP + 1D-myo-Inositol 1,3,4,6-tetrakisphosphate <=> ADP + 1D-myo-Inositol 1,3,4,5,6-pentakisphosphate (R03478, EC 2.7.1.140). Catalysed by inositol-polyphosphate multikinase: 113678722.
(3) 1D-myo-Inositol 1,3,4,5,6-pentakisphosphate <=> Phytic acid. Phytic acid + ADP <=> 1D-myo-Inositol 1,3,4,5,6-pentakisphosphate + ATP (R05202, EC 2.7.1.158). Catalysed by inositol-pentakisphosphate 2-kinase: 113685190.

## Reaction sequence 53
(1) (Gal)2 (GlcA)1 (Xyl)1 (Ser)1 <=> (Gal)2 (GalNAc)1 (GlcA)1 (Xyl)1 (Ser)1. UDP-N-acetyl-D-galactosamine + G00157 <=> UDP + G00158 (R05929, EC 2.4.1.174). Catalysed by chondroitin sulfate N-acetylgalactosaminyltransferase 1/2: 113668297, 113673292.
(2) (Gal)2 (GalNAc)1 (GlcA)1 (Xyl)1 (Ser)1 <=> (Gal)2 (GalNAc)1 (GlcA)2 (Xyl)1 (Ser)1. UDP-D-glucuronate + G00158 <=> UDP + G00159 (R05931, EC 2.4.1.226). Catalysed by chondroitin polymerizing factor 2: 113685755; chondroitin sulfate synthase: 113684027.
(3) (Gal)2 (GalNAc)1 (GlcA)2 (Xyl)1 (Ser)1 <=> (Gal)2 (GalNAc)2 (GlcA)2 (Xyl)1 (Ser)1. UDP-N-acetyl-D-galactosamine + G00159 <=> UDP + G00160 (R05932, EC 2.4.1.175). Catalysed by chondroitin sulfate synthase: 113684027.

## Reaction sequence 54
(1) (Gal)2 (GlcA)1 (Xyl)1 (Ser)1 <=> (Gal)2 (GlcA)1 (GlcNAc)1 (Xyl)1 (Ser)1. UDP-N-acetyl-D-glucosamine + G00157 <=> UDP + G00162 (R05930, EC 2.4.1.223). Catalysed by alpha-1,4-N-acetylglucosaminyltransferase EXTL3: 113677366.
(2) (Gal)2 (GlcA)1 (GlcNAc)1 (Xyl)1 (Ser)1 <=> (Gal)2 (GlcA)2 (GlcNAc)1 (Xyl)1 (Ser)1. UDP-D-glucuronate + G00162 <=> UDP + G00163 (R05935, EC 2.4.1.225). Catalysed by glucuronyl/N-acetylglucosaminyl transferase EXT1: 113669827; glucuronyl/N-acetylglucosaminyl transferase EXT2: 113666284.
(3) (Gal)2 (GlcA)2 (GlcNAc)1 (Xyl)1 (Ser)1 <=> (Gal)2 (GlcA)2 (GlcNAc)2 (Xyl)1 (Ser)1. UDP-N-acetyl-D-glucosamine + G00163 <=> UDP + G00164 (R05936, EC 2.4.1.224). Catalysed by alpha-1,4-N-acetylglucosaminyltransferase EXTL3: 113677366.

## Reaction sequence 55
(1) L-Arginine <=> Guanidinoacetate. L-Arginine + Glycine <=> L-Ornithine + Guanidinoacetate (R00565, EC 2.1.4.1). Catalysed by glycine amidinotransferase: 113679841.
(2) Guanidinoacetate <=> Creatine. S-Adenosyl-L-methionine + Guanidinoacetate <=> S-Adenosyl-L-homocysteine + Creatine (R01883, EC 2.1.1.2). Catalysed by guanidinoacetate N-methyltransferase: 113672541.
(3) Creatine <=> Phosphocreatine. ATP + Creatine <=> ADP + Phosphocreatine (R01881, EC 2.7.3.2). Catalysed by creatine kinase: 113664738, 113669607, 113672832, 113673302, 113682909, 113682937.
(4) Phosphocreatine <=> Creatinine. Phosphocreatine <=> Creatinine + Orthophosphate (R07420). Non-enzymatic.

## Reaction sequence 56
(1) L-Glutamate <=> L-Glutamyl 5-phosphate. ATP + L-Glutamate <=> ADP + L-Glutamyl 5-phosphate (R00239, EC 2.7.2.11). Catalysed by delta-1-pyrroline-5-carboxylate synthetase: 113664851.
(2) L-Glutamyl 5-phosphate <=> L-Glutamate 5-semialdehyde. L-Glutamate 5-semialdehyde + Orthophosphate + NADP+ <=> L-Glutamyl 5-phosphate + NADPH + H+ (R03313, EC 1.2.1.41). Catalysed by delta-1-pyrroline-5-carboxylate synthetase: 113664851.
(3) L-Glutamate 5-semialdehyde <=> (S)-1-Pyrroline-5-carboxylate. L-Glutamate 5-semialdehyde <=> (S)-1-Pyrroline-5-carboxylate + H2O (R03314). Non-enzymatic.
(4) (S)-1-Pyrroline-5-carboxylate <=> L-Proline. Reaction R01251 (113683835, 113687060), as in step 3 of reaction sequence 48.

## Reaction sequence 57
(1) Triacylglycerol <=> 1,2-Diacyl-sn-glycerol. Triacylglycerol + H2O <=> 1,2-Diacyl-sn-glycerol + Fatty acid (R02250, EC 3.1.1.3). Catalysed by pancreatic triacylglycerol lipase: 113678363, 113680693; pancreatic lipase-related protein 1: 113679515; patatin-like phospholipase domain-containing protein 2: 113669342.
(2) 1,2-Diacyl-sn-glycerol <=> 1-Acylglycerol. 1,2-Diacyl-sn-glycerol + H2O <=> 1-Acylglycerol + Fatty acid (R02687, EC 3.1.1.3). Catalysed by pancreatic triacylglycerol lipase: 113678363, 113680693; pancreatic lipase-related protein 1: 113679515; patatin-like phospholipase domain-containing protein 2: 113669342.
(3) 1-Acylglycerol <=> Glycerol. 1-Acylglycerol + H2O <=> Glycerol + Fatty acid (R01351, EC 3.1.1.23). Catalysed by acylglycerol lipase: 113683699, 113686511; abhydrolase domain-containing protein 16A: 113668191.

## Reaction sequence 58
(1) Propanoyl-CoA <=> (S)-Methylmalonyl-CoA. ATP + Propanoyl-CoA + HCO3- <=> ADP + Orthophosphate + (S)-Methylmalonyl-CoA (R01859, EC 6.4.1.3). Catalysed by propionyl-CoA carboxylase alpha subunit: 113673143; propionyl-CoA carboxylase beta subunit: 113669874.

The pathway described above: Metabolic pathways - Pocillopora damicornis (lace coral)
KEGG pathway pdam01100
